KBase model GCF_001676765.1: Pentose and glucuronate interconversions
Organism: Mesorhizobium loti NZP2037
12 reactions and 13 genes.
The model file names no subsystems; reactions are grouped by the subsystem or pathway that their identifiers have in BiGG, VMH, KEGG or MetaCyc, so a group may be only a fragment of its pathway.

1. Xylitol:NAD+ 2-oxidoreductase (D-xylulose-forming) (rxn01385_c0), EC 1.1.1.9
   NAD + Xylitol <-> NADH + H+ + D-Lyxulose  (cytosol)
   Genes: A9174_RS02810

2. ATP:D-xylulose 5-phosphotransferase (rxn01199_c0), EC 2.7.1.17
   ATP + D-Lyxulose <-> ADP + H+ + D-Xylulose5-phosphate  (cytosol)
   Genes: A9174_RS02240

3. D-xylose aldose-ketose-isomerase (rxn01044_c0), EC 5.3.1.5
   Xylose <-> D-Lyxulose  (cytosol)
   Genes: A9174_RS02230

4. UTP:alpha-D-glucose-1-phosphate uridylyltransferase (rxn00213_c0), EC 2.7.7.9
   UTP + Glucose-1-phosphate <-> PPi + UDP-glucose  (cytosol)
   Genes: A9174_RS01160 and A9174_RS09745

5. D-Galacturonate aldose-ketose-isomerase (rxn01457_c0), EC 5.3.1.12
   D-Galacturonate <-> D-Tagaturonate  (cytosol)
   Genes: A9174_RS05925

6. 2,5-dioxopentanoate:NADP+ 5-oxidoreductase (rxn00196_c0), EC 1.2.1.26, 1.2.1.3
   H2O + NADP + 2,5-Dioxopentanoate -> NADPH + 2-Oxoglutarate + 2 H+  (cytosol)
   Genes: A9174_RS33850

7. D-altronate hydro-lyase (2-dehydro-3-deoxy-D-gluconate-forming) (rxn01122_c0), EC 4.2.1.7
   D-Altronate -> H2O + 2-keto-3-deoxygluconate  (cytosol)
   Genes: A9174_RS08745

8. D-Mannonate:NAD+ 5-oxidoreductase (rxn01775_c0), EC 1.1.1.57
   NAD + D-Mannonate <-> NADH + H+ + D-Fructuronate  (cytosol)
   Genes: A9174_RS05920 and A9174_RS17170

9. D-glucuronate aldose-ketose-isomerase (rxn01080_c0), EC 5.3.1.12
   Glucuronate <-> D-Fructuronate  (cytosol)
   Genes: A9174_RS05925

10. D-mannonate hydro-lyase (rxn03885_c0), EC 4.2.1.8
   D-Mannonate -> H2O + 2-keto-3-deoxygluconate  (cytosol)
   Genes: A9174_RS14210

11. Ribitol:NAD+ 2-oxidoreductase (rxn01383_c0), EC 1.1.1.56
   NAD + Ribitol <-> NADH + H+ + D-Ribulose  (cytosol)
   Genes: A9174_RS02785

12. ATP:D-ribulose 5-phosphotransferase (rxn01114_c0), EC 2.7.1.16, 2.7.1.47
   ATP + D-Ribulose <-> ADP + H+ + D-Ribulose5-phosphate  (cytosol)
   Genes: A9174_RS02800

Genes: A9174_RS02810, A9174_RS02240, A9174_RS02800, A9174_RS02230, A9174_RS01160, A9174_RS09745, A9174_RS05925, A9174_RS33850, A9174_RS08745, A9174_RS05920, A9174_RS17170, A9174_RS14210, A9174_RS02785